Model Exported from COBRA Toolbox (hongzhonglu/yeast_GEM_multi_omics_analysis), a genome-scale metabolic model of Saccharomyces cerevisiae S288C: subsystems with one or two reactions

Biotin metabolism
- H+ + L-alanine + pimeloyl-CoA → 8-amino-7-oxononanoate + CO2 + CoA in the cytoplasm. 8-amino-7-oxononanoate synthase, no gene assigned. model.S(601,77) curated (PR #222)

Fatty acid degradation
- 2 acetyl-CoA ⇌ acetoacetyl-CoA + CoA in the cytoplasm. acetyl-CoA C-acetyltransferase, encoded by ERG10.
- 2 acetyl-CoA ⇌ acetoacetyl-CoA + CoA in the cytoplasm. acetyl-CoA C-acetyltransferase, encoded by ERG10.

Glycosylphosphatidylinositol (gpi)-anchor biosynthesis
- 6-O-{alpha-D-mannosyl-(1->2)-alpha-D-mannosyl-(1->6)-2-O-[(2-aminoethyl)phosphoryl]-alpha-D-mannosyl-(1->4)-alpha-D-glucosaminyl}-O-acyl-1-phosphatidyl-1D-myo-inositol + phosphatidylethanolamine backbone ⇌ 6-[6-(2-aminoethylphosphoryl)-alpha-mannosyl-(1->6)-2-(2-aminoethylphosphoryl)-alpha-mannosyl-(1->6)-alpha-2-(2-aminoethylphosphoryl)mannosyl-(1->4)-alpha-glucosaminyl]-O-acyl-1-phosphatidyl-1D-myo-inositol + diglyceride backbone in the cytoplasm. GPI-anchor assembly, step 9, encoded by GPI11 or GPI13.

Propanoate metabolism
- (2S,3R)-3-hydroxybutane-1,2,3-tricarboxylic acid → pyruvate + succinate in the cytoplasm. methylisocitrate lyase, encoded by ICL2.
- dihydroxyacetone phosphate → methylglyoxal + phosphate in the cytoplasm. methylglyoxal synthase, no gene assigned.

C5-branched dibasic acid metabolism
- cis-aconitate ⇌ trans-aconitate in the cytoplasm. spontaneous cis-aconitate(3-) to trans-aconitate, no gene assigned.
- cis-aconitate ⇌ trans-aconitate in the cytoplasm. spontaneous cis-aconitate(3-) to trans-aconitate, no gene assigned.

Transport [e, ce]
- zymosterol (s_1571) ⇌ zymosterol (s_1568) in the cytoplasm. zymosterol transport, encoded by PDR11 or AUS1.

Superoxide metabolism
- 2 H+ + 2 superoxide → hydrogen peroxide + oxygen in the cytoplasm. superoxide:superoxide oxidoreductase, encoded by SOD2. added after new annotation (PR #142) | rxnDirection curated (PR #227)
- 2 H+ + 2 superoxide → hydrogen peroxide + oxygen in the cytoplasm. superoxide:superoxide oxidoreductase, encoded by SOD1. added after new annotation (PR #142) | rxnDirection curated (PR #227)

Transport [m, v]
- Zn(2+) (s_4026) ⇌ Zn(2+) (s_4027) in the cytoplasm. Zinc transporter YKE4, encoded by ZRC1 or COT1. added after new annotation (PR #142)

Threonylcarbamoyladenosine metabolism
- ATP + bicarbonate + L-threonine → diphosphate + H2O + L-Threonylcarbamoyladenylate in the cytoplasm. ATP:L-threonyl,bicarbonate adenylyltransferase, encoded by SUA5. added after new annotation (PR #142)

Cellular response to anaerobic conditions
- fumarate + H+ + NADH → NAD + succinate in the cytoplasm. succinate:NAD+ oxidoreductase, encoded by OSM1. added after new annotation (PR #142) | rxnDirection curated (PR #227)

Taurine and hypotaurine metabolism
- H2O + cysteamine S-phosphate → phosphate + cysteamine in the cytoplasm. alkaline phosphatase, no gene assigned.
- oxygen + cysteamine → H+ + hypotaurine in the cytoplasm. Cysteamine:oxygen oxidoreductase, no gene assigned.